Peptidoglycan biosynthesis in Shewanella sp. S8
Subsystem of Shewanella_sp_S8_bc8_testmultiplegenomes (TheMEMOLab/SalmonMicrobialGenomeAtlas_SMGA), a genome-scale metabolic model of Shewanella sp. S8. It holds 7 reactions and 7 genes.
The model file names no subsystems; reactions are grouped by the subsystem or pathway that their identifiers have in BiGG, VMH, KEGG or MetaCyc, so a group may be only a fragment of its pathway.

- ATP + D-Alanyl-D-alanine + UDP-N-acetylmuramoyl-L-alanyl-gamma-D-glutamyl-L-lysine -> H+ + ADP + Phosphate + UDP-N-acetylmuramoyl-L-alanyl-gamma-D-glutamyl-L-lysyl-D-alanyl-D-alanine in the cytosol. UDP N acetylmuramoyl L alanyl D glutamyl L lysine alanyl D alanine (EC 6.3.2.10), encoded by Shewanella_sp._S8_bc8__testmultiplegenomes.RAST.CDS.405.
- UDP-N-acetylmuramoyl-L-alanyl-gamma-D-glutamyl-L-lysyl-D-alanyl-D-alanine + Undecaprenyl phosphate <-> UMP + Undecaprenyl-diphospho-N-acetylmuramoyl-L-alanyl-gamma-D-glutamyl-L-lysyl-D-alanyl-D-alanine in the cytosol. UDPMurAcoyl L Ala D gamma Glu L Lys D Ala D Ala undecaprenyl phosphate phospho N acetylmuramoyl pentapeptide transferase (EC 2.7.8.13), encoded by Shewanella_sp._S8_bc8__testmultiplegenomes.RAST.CDS.404.
- UDP-N-acetyl-D-glucosamine + Undecaprenyl-diphospho-N-acetylmuramoyl-L-alanyl-gamma-D-glutamyl-L-lysyl-D-alanyl-D-alanine <-> UDP + Undecaprenyl-diphospho-N-acetylmuramoyl-(N-acetylglucosamine)-L-alanyl-gamma-D-glutamyl-L-lysyl-D-alanyl-D-alanine in the cytosol. UDP N acetyl D glucosamine N acetyl alpha D muramyloyl L Ala gamma D Glu L Lys D Ala D Ala diphosphoundecaprenol 4 beta N acetylglucosaminlytransferase (EC 2.4.1.227), encoded by Shewanella_sp._S8_bc8__testmultiplegenomes.RAST.CDS.401.
- ATP + Ammonium + Undecaprenyl-diphospho-N-acetylmuramoyl-(N-acetylglucosamine)-L-alanyl-gamma-D-glutamyl-L-lysyl-D-alanyl-D-alanine -> H+ + ADP + Phosphate + Undecaprenyl-diphospho-N-acetylmuramoyl-(N-acetylglucosamine)-L-alanyl-D-isoglutaminyl-L-lysyl-D-alanyl-D-alanine in the cytosol. Undecaprenyl diphospho N acetylmuramoyl N acetylglucosamine L alanyl gamma D glutamyl L lysyl D alanyl D alanine ammonia ligase ADP forming (EC 6.3.5.-), encoded by Shewanella_sp._S8_bc8__testmultiplegenomes.RAST.CDS.3235 or Shewanella_sp._S8_bc8__testmultiplegenomes.RAST.CDS.504.
- UDP-N-acetylmuramoyl-L-alanyl-D-glutamyl-meso-2,6-diaminopimeloyl-D-alanyl-D-alanine + Undecaprenyl phosphate <-> UMP + Undecaprenyl-diphospho-N-acetylmuramoyl-L-alanyl-D-glutamyl-meso-2,6-diaminopimeloyl-D-alanyl-D-alanine in the cytosol. UDP N acetylmuramoyl L alanyl gamma D glutamyl meso 2 6 diaminopimeloyl D alanyl D alanine undecaprenyl phosphate phospho N acetylmuramoyl pentapeptide transferase (EC 2.7.8.13), encoded by Shewanella_sp._S8_bc8__testmultiplegenomes.RAST.CDS.404.
- UDP-N-acetyl-D-glucosamine + Undecaprenyl-diphospho-N-acetylmuramoyl-L-alanyl-D-glutamyl-meso-2,6-diaminopimeloyl-D-alanyl-D-alanine <-> UDP + Undecaprenyl-diphospho-N-acetylmuramoyl-(N-acetylglucosamine)-L-ala-D-glu-meso-2,6-diaminopimeloyl-D-ala-D-ala in the cytosol. UDP N acetyl D glucosamine undecaprenyl diphospho N acetylmuramoyl L alanyl gamma D glutamyl meso 2 6 diaminopimeloyl D alanyl D alanine 4 beta N acetylglucosaminlytransferase (EC 2.4.1.227), encoded by Shewanella_sp._S8_bc8__testmultiplegenomes.RAST.CDS.401.
- H2O + Undecaprenyl diphosphate -> 2 H+ + Phosphate + Undecaprenyl phosphate in the cytosol. undecaprenyl diphosphate phosphohydrolase (EC 3.6.1.27), encoded by Shewanella_sp._S8_bc8__testmultiplegenomes.RAST.CDS.2768 or Shewanella_sp._S8_bc8__testmultiplegenomes.RAST.CDS.4141.